A KEGG organism pathway
Organism: Streptococcus toyakuensis (Prokaryotes > Bacteria > Bacilli > Streptococcus) (part 1 of 2)
Projected from a reference pathway through KEGG orthologs, so not all of it need apply to this organism.

[Reaction sequence 1]
(1) Pyruvate <=> (S)-2-Acetolactate. (S)-2-Acetolactate + CO2 <=> 2 Pyruvate (R00226, EC 2.2.1.6). Catalysed by acetolactate synthase I/II/III large subunit: ilvB (STYK_17070); acetolactate synthase I/III small subunit: ilvH (STYK_17060).
(2) (S)-2-Acetolactate <=> 3-Hydroxy-3-methyl-2-oxobutanoic acid (R05071, EC 1.1.1.86). Catalysed by ketol-acid reductoisomerase: ilvC (STYK_17050).
(3) 3-Hydroxy-3-methyl-2-oxobutanoic acid <=> (R)-2,3-Dihydroxy-3-methylbutanoate. (R)-2,3-Dihydroxy-3-methylbutanoate + NADP+ <=> 3-Hydroxy-3-methyl-2-oxobutanoic acid + NADPH + H+ (R04440, EC 1.1.1.86). Catalysed by ketol-acid reductoisomerase: ilvC.
* Alternative to steps 2-3: (S)-2-Acetolactate => (R)-2,3-Dihydroxy-3-methylbutanoate. (R)-2,3-Dihydroxy-3-methylbutanoate + NADP+ <=> (S)-2-Acetolactate + NADPH + H+ (R04439, EC 1.1.1.86). Catalysed by ketol-acid reductoisomerase: ilvC.
(4) (R)-2,3-Dihydroxy-3-methylbutanoate <=> 3-Methyl-2-oxobutanoic acid. (R)-2,3-Dihydroxy-3-methylbutanoate <=> 3-Methyl-2-oxobutanoic acid + H2O (R04441, EC 4.2.1.9). Catalysed by dihydroxy-acid dehydratase: ilvD (STYK_01230).
(5) 3-Methyl-2-oxobutanoic acid <=> L-Valine. L-Valine + 2-Oxoglutarate <=> 3-Methyl-2-oxobutanoic acid + L-Glutamate (R01214, EC 2.6.1.42). Catalysed by branched-chain amino acid aminotransferase: ilvE (STYK_08190).
(6) New starting compound: 2-Oxobutanoate <=> (S)-2-Aceto-2-hydroxybutanoate. Pyruvate + 2-Oxobutanoate <=> (S)-2-Aceto-2-hydroxybutanoate + CO2 (R08648, EC 2.2.1.6). Catalysed by acetolactate synthase I/II/III large subunit: ilvB; acetolactate synthase I/III small subunit: ilvH.
(7) (S)-2-Aceto-2-hydroxybutanoate <=> (R)-3-Hydroxy-3-methyl-2-oxopentanoate (R05069, EC 1.1.1.86). Catalysed by ketol-acid reductoisomerase: ilvC.
(8) (R)-3-Hydroxy-3-methyl-2-oxopentanoate <=> (R)-2,3-Dihydroxy-3-methylpentanoate. (R)-2,3-Dihydroxy-3-methylpentanoate + NADP+ <=> (R)-3-Hydroxy-3-methyl-2-oxopentanoate + NADPH + H+ (R05068, EC 1.1.1.86). Catalysed by ketol-acid reductoisomerase: ilvC.
(9) (R)-2,3-Dihydroxy-3-methylpentanoate <=> (S)-3-Methyl-2-oxopentanoic acid. (R)-2,3-Dihydroxy-3-methylpentanoate <=> (S)-3-Methyl-2-oxopentanoic acid + H2O (R05070, EC 4.2.1.9). Catalysed by dihydroxy-acid dehydratase: ilvD.
(10) (S)-3-Methyl-2-oxopentanoic acid <=> L-Isoleucine. L-Isoleucine + 2-Oxoglutarate <=> (S)-3-Methyl-2-oxopentanoic acid + L-Glutamate (R02199, EC 2.6.1.42). Catalysed by branched-chain amino acid aminotransferase: ilvE.

[Reaction sequence 2]
(1) Chorismate <=> Anthranilate. Chorismate + Ammonia <=> Anthranilate + Pyruvate + H2O (R00985, EC 4.1.3.27). Catalysed by anthranilate synthase component I: STYK_04400; anthranilate synthase component II: STYK_04410. Alternatively: Chorismate + L-Glutamine <=> Anthranilate + Pyruvate + L-Glutamate (R00986, EC 4.1.3.27). Catalysed by anthranilate synthase component I: STYK_04400; anthranilate synthase component II: STYK_04410.
(2) Anthranilate <=> N-(5-Phospho-D-ribosyl)anthranilate. N-(5-Phospho-D-ribosyl)anthranilate + Diphosphate <=> Anthranilate + 5-Phospho-alpha-D-ribose 1-diphosphate (R01073, EC 2.4.2.18). Catalysed by anthranilate phosphoribosyltransferase: trpD (STYK_04420).
(3) N-(5-Phospho-D-ribosyl)anthranilate <=> 1-(2-Carboxyphenylamino)-1-deoxy-D-ribulose 5-phosphate (R03509, EC 5.3.1.24). Catalysed by phosphoribosylanthranilate isomerase: trpF (STYK_04440).
(4) 1-(2-Carboxyphenylamino)-1-deoxy-D-ribulose 5-phosphate <=> Indoleglycerol phosphate. 1-(2-Carboxyphenylamino)-1-deoxy-D-ribulose 5-phosphate <=> Indoleglycerol phosphate + CO2 + H2O (R03508, EC 4.1.1.48). Catalysed by indole-3-glycerol phosphate synthase: trpC (STYK_04430).
(5) Indoleglycerol phosphate <=> L-Tryptophan. L-Serine + Indoleglycerol phosphate <=> L-Tryptophan + D-Glyceraldehyde 3-phosphate + H2O (R02722, EC 4.2.1.20). Catalysed by tryptophan synthase alpha chain: trpA (STYK_04460); tryptophan synthase beta chain: trpB2 (STYK_04390), trpB (STYK_04450).

[Reaction sequence 3]
(1) L-Aspartate <=> 4-Phospho-L-aspartate. ATP + L-Aspartate <=> ADP + 4-Phospho-L-aspartate (R00480, EC 2.7.2.4). Catalysed by aspartate kinase: STYK_16090.
(2) 4-Phospho-L-aspartate <=> L-Aspartate 4-semialdehyde. L-Aspartate 4-semialdehyde + Orthophosphate + NADP+ <=> 4-Phospho-L-aspartate + NADPH + H+ (R02291, EC 1.2.1.11). Catalysed by aspartate-semialdehyde dehydrogenase: asd (STYK_10470).
(3) L-Aspartate 4-semialdehyde <=> L-Homoserine. L-Homoserine + NAD+ <=> L-Aspartate 4-semialdehyde + NADH + H+ (R01773, EC 1.1.1.3). Catalysed by homoserine dehydrogenase: thrA (STYK_07110). Alternatively: L-Homoserine + NADP+ <=> L-Aspartate 4-semialdehyde + NADPH + H+ (R01775, EC 1.1.1.3). Catalysed by homoserine dehydrogenase: thrA.
(4) L-Homoserine <=> O-Phospho-L-homoserine. ATP + L-Homoserine <=> ADP + O-Phospho-L-homoserine (R01771, EC 2.7.1.39). Catalysed by homoserine kinase: thrB (STYK_07120).
(5) O-Phospho-L-homoserine <=> L-Threonine. O-Phospho-L-homoserine + H2O <=> L-Threonine + Orthophosphate (R01466, EC 4.2.3.1). Catalysed by threonine synthase: thrC (STYK_01720).

[Reaction sequence 4]
(1) 3-Methyl-2-oxobutanoic acid + Acetyl-CoA <=> alpha-Isopropylmalate. alpha-Isopropylmalate + CoA <=> Acetyl-CoA + 3-Methyl-2-oxobutanoic acid + H2O (R01213, EC 2.3.3.13). Catalysed by 2-isopropylmalate synthase: leuA (STYK_12260).
(2) alpha-Isopropylmalate <=> (2R,3S)-3-Isopropylmalate. alpha-Isopropylmalate <=> 2-Isopropylmaleate + H2O (R03968, EC 4.2.1.33). Catalysed by 3-isopropylmalate/(R)-2-methylmalate dehydratase large subunit: leuC (STYK_12240); 3-isopropylmalate/(R)-2-methylmalate dehydratase small subunit: leuD (STYK_12230). Then: (2R,3S)-3-Isopropylmalate <=> 2-Isopropylmaleate + H2O (R04001, EC 4.2.1.33). Catalysed by 3-isopropylmalate/(R)-2-methylmalate dehydratase large subunit: leuC; 3-isopropylmalate/(R)-2-methylmalate dehydratase small subunit: leuD.
(3) (2R,3S)-3-Isopropylmalate => 4-Methyl-2-oxopentanoate. (2R,3S)-3-Isopropylmalate + NAD+ <=> (2S)-2-Isopropyl-3-oxosuccinate + NADH + H+ (R04426, EC 1.1.1.85). Catalysed by 3-isopropylmalate dehydrogenase: leuB (STYK_12250). Then: 4-Methyl-2-oxopentanoate + CO2 <=> (2S)-2-Isopropyl-3-oxosuccinate (R01652). Non-enzymatic.

[Reaction sequence 5]
(1) Dimethylallyl diphosphate + Isopentenyl diphosphate <=> Geranyl diphosphate. Dimethylallyl diphosphate + Isopentenyl diphosphate <=> Diphosphate + Geranyl diphosphate (R01658, EC 2.5.1.1). Catalysed by geranylgeranyl diphosphate synthase, type II: ispA (STYK_09230).
(2) Geranyl diphosphate + Isopentenyl diphosphate <=> trans,trans-Farnesyl diphosphate. Geranyl diphosphate + Isopentenyl diphosphate <=> Diphosphate + trans,trans-Farnesyl diphosphate (R02003, EC 2.5.1.10). Catalysed by geranylgeranyl diphosphate synthase, type II: ispA.
(3) trans,trans-Farnesyl diphosphate + Isopentenyl diphosphate <=> Geranylgeranyl diphosphate. trans,trans-Farnesyl diphosphate + Isopentenyl diphosphate <=> Diphosphate + Geranylgeranyl diphosphate (R02061, EC 2.5.1.29). Catalysed by geranylgeranyl diphosphate synthase, type II: ispA.

[Reaction sequence 6]
(1) L-Serine <=> O-Acetyl-L-serine. L-Serine + Acetyl-CoA <=> O-Acetyl-L-serine + CoA (R00586, EC 2.3.1.30). Catalysed by serine O-acetyltransferase: cysE (STYK_15410).
(2) O-Acetyl-L-serine + Hydrogen sulfide <=> L-Cysteine. O-Acetyl-L-serine + Hydrogen sulfide <=> L-Cysteine + Acetate (R00897, EC 2.5.1.47). Catalysed by cysteine synthase: cysK (STYK_19380).

[Reaction sequence 7 (genes listed for only part of it)]
(1) L-Aspartate <=> 4-Phospho-L-aspartate. Reaction R00480 (STYK_16090), as in step 1 of reaction sequence 3.
(2) 4-Phospho-L-aspartate <=> L-Aspartate 4-semialdehyde. Reaction R02291 (asd), as in step 2 of reaction sequence 3.
(3) L-Aspartate 4-semialdehyde <=> (2S,4S)-4-Hydroxy-2,3,4,5-tetrahydrodipicolinate. L-Aspartate 4-semialdehyde + Pyruvate <=> (2S,4S)-4-Hydroxy-2,3,4,5-tetrahydrodipicolinate + H2O (R10147, EC 4.3.3.7). Catalysed by 4-hydroxy-tetrahydrodipicolinate synthase: dapA (STYK_10460).
(4) (2S,4S)-4-Hydroxy-2,3,4,5-tetrahydrodipicolinate <=> 2,3,4,5-Tetrahydrodipicolinate. 2,3,4,5-Tetrahydrodipicolinate + NAD+ + H2O <=> (2S,4S)-4-Hydroxy-2,3,4,5-tetrahydrodipicolinate + NADH + H+ (R04198, EC 1.17.1.8). Catalysed by 4-hydroxy-tetrahydrodipicolinate reductase: dapB (STYK_14830). Alternatively: 2,3,4,5-Tetrahydrodipicolinate + NADP+ + H2O <=> (2S,4S)-4-Hydroxy-2,3,4,5-tetrahydrodipicolinate + NADPH + H+ (R04199, EC 1.17.1.8). Catalysed by 4-hydroxy-tetrahydrodipicolinate reductase: dapB.
(5) 2,3,4,5-Tetrahydrodipicolinate <=> LL-2,6-Diaminoheptanedioate. Reaction R07613. No gene is listed for this step.
(6) LL-2,6-Diaminoheptanedioate <=> meso-2,6-Diaminoheptanedioate. Reaction R02735. No gene is listed for this step.
(7) meso-2,6-Diaminoheptanedioate <=> L-Lysine. meso-2,6-Diaminoheptanedioate <=> L-Lysine + CO2 (R00451, EC 4.1.1.20). Catalysed by diaminopimelate decarboxylase: lysA (STYK_02660).

[Reaction sequence 8 (genes listed for only part of it)]
(1) Phosphoenolpyruvate + D-Erythrose 4-phosphate <=> 2-Dehydro-3-deoxy-D-arabino-heptonate 7-phosphate. Phosphoenolpyruvate + D-Erythrose 4-phosphate + H2O <=> 2-Dehydro-3-deoxy-D-arabino-heptonate 7-phosphate + Orthophosphate (R01826, EC 2.5.1.54). Catalysed by 3-deoxy-7-phosphoheptulonate synthase: STYK_05390.
(2) 2-Dehydro-3-deoxy-D-arabino-heptonate 7-phosphate <=> 3-Dehydroquinate. 2-Dehydro-3-deoxy-D-arabino-heptonate 7-phosphate <=> 3-Dehydroquinate + Orthophosphate (R03083, EC 4.2.3.4). Catalysed by 3-dehydroquinate synthase: aroB (STYK_06950).
(3) 3-Dehydroquinate <=> 3-Dehydroshikimate. 3-Dehydroquinate <=> 3-Dehydroshikimate + H2O (R03084, EC 4.2.1.10). Catalysed by 3-dehydroquinate dehydratase I: aroD (STYK_06930).
(4) 3-Dehydroshikimate <=> Shikimate. Reaction R02413. No gene is listed for this step.
(5) Shikimate <=> Shikimate 3-phosphate. ATP + Shikimate <=> ADP + Shikimate 3-phosphate (R02412, EC 2.7.1.71). Catalysed by shikimate kinase: aroK (STYK_07020).
(6) Shikimate 3-phosphate <=> 5-O-(1-Carboxyvinyl)-3-phosphoshikimate. Phosphoenolpyruvate + Shikimate 3-phosphate <=> Orthophosphate + 5-O-(1-Carboxyvinyl)-3-phosphoshikimate (R03460, EC 2.5.1.19). Catalysed by 3-phosphoshikimate 1-carboxyvinyltransferase: aroA (STYK_07010).
(7) 5-O-(1-Carboxyvinyl)-3-phosphoshikimate <=> Chorismate. 5-O-(1-Carboxyvinyl)-3-phosphoshikimate <=> Chorismate + Orthophosphate (R01714, EC 4.2.3.5). Catalysed by chorismate synthase: aroC (STYK_06960).

[Reaction sequence 9 (genes listed for only part of it)]
(1) Acetyl-CoA <=> Acetoacetyl-CoA. Reaction R00238. No gene is listed for this step.
(2) Acetoacetyl-CoA + Acetyl-CoA <=> (S)-3-Hydroxy-3-methylglutaryl-CoA. (S)-3-Hydroxy-3-methylglutaryl-CoA + CoA <=> Acetyl-CoA + H2O + Acetoacetyl-CoA (R01978, EC 2.3.3.10). Catalysed by hydroxymethylglutaryl-CoA synthase: STYK_15630.
(3) (S)-3-Hydroxy-3-methylglutaryl-CoA <=> (R)-Mevalonate. Reaction R02082. No gene is listed for this step.
(4) (R)-Mevalonate <=> (R)-5-Phosphomevalonate. ATP + (R)-Mevalonate <=> ADP + (R)-5-Phosphomevalonate (R02245, EC 2.7.1.36). Catalysed by mevalonate kinase: STYK_16300.
(5) (R)-5-Phosphomevalonate <=> (R)-5-Diphosphomevalonate. ATP + (R)-5-Phosphomevalonate <=> ADP + (R)-5-Diphosphomevalonate (R03245, EC 2.7.4.2). Catalysed by phosphomevalonate kinase: STYK_16280.
(6) (R)-5-Diphosphomevalonate <=> Isopentenyl diphosphate. ATP + (R)-5-Diphosphomevalonate <=> ADP + Orthophosphate + Isopentenyl diphosphate + CO2 (R01121, EC 4.1.1.33). Catalysed by diphosphomevalonate decarboxylase: mvd1 (STYK_16290).
(7) Isopentenyl diphosphate <=> Dimethylallyl diphosphate (R01123, EC 5.3.3.2). Catalysed by isopentenyl-diphosphate Delta-isomerase: fni (STYK_16270).

[Reaction sequence 10 (genes listed for only part of it)]
(1) D-Glucose 1-phosphate <=> ADP-glucose. ATP + D-Glucose 1-phosphate <=> Diphosphate + ADP-glucose (R00948, EC 2.7.7.27). Catalysed by glucose-1-phosphate adenylyltransferase: glgD (STYK_11520), glgC (STYK_11530).
(2) ADP-glucose <=> Amylose. ADP-glucose + Amylose <=> ADP + Amylose (R02421, EC 2.4.1.21). Catalysed by starch synthase: glgA (STYK_11510).
(3) Amylose <=> Starch (R02110, EC 2.4.1.18). Catalysed by 1,4-alpha-glucan branching enzyme: glgB (STYK_11540).
(4) Starch <=> Maltodextrin. Reaction R11261. No gene is listed for this step.
(5) Maltodextrin <=> 1-alpha-D-[(1->4)-alpha-D-Glucosyl](n-1)-alpha-D-glucopyranoside. Reaction R01824. No gene is listed for this step.
(6) 1-alpha-D-[(1->4)-alpha-D-Glucosyl](n-1)-alpha-D-glucopyranoside <=> alpha,alpha-Trehalose. Reaction R11256. No gene is listed for this step.

[Reaction sequence 11 (genes listed for only part of it)]
(1) Chorismate <=> Prephenate (R01715, EC 5.4.99.5). Catalysed by chorismate mutase: STYK_12670.
(2) Prephenate <=> Phenylpyruvate. Prephenate <=> Phenylpyruvate + H2O + CO2 (R01373, EC 4.2.1.51). Catalysed by prephenate dehydratase: pheA (STYK_07030).
(3) Phenylpyruvate <=> L-Phenylalanine. Reaction R00694. No gene is listed for this step.

[Further reactions]
* (S)-3-Hydroxy-3-methylglutaryl-CoA <=> (R)-Mevalonate. (R)-Mevalonate + CoA + 2 NAD+ <=> (S)-3-Hydroxy-3-methylglutaryl-CoA + 2 NADH + 2 H+ (R02081, EC 1.1.1.88). Catalysed by hydroxymethylglutaryl-CoA reductase: mvaA (STYK_15620).
* Protoporphyrin <=> Heme. Protoporphyrin + Fe2+ <=> Heme + 2 H+ (R00310, EC 4.98.1.1). Catalysed by protoporphyrin/coproporphyrin ferrochelatase: hemH (STYK_10530).
* 2-Phosphoglycolate <=> Glycolate. 2-Phosphoglycolate + H2O <=> Glycolate + Orthophosphate (R01334, EC 3.1.3.18). Catalysed by phosphoglycolate phosphatase: STYK_18790.
* Glycine <=> L-Serine. 5,10-Methylenetetrahydrofolate + Glycine + H2O <=> Tetrahydrofolate + L-Serine (R00945, EC 2.1.2.1). Catalysed by glycine hydroxymethyltransferase: glyA (STYK_10380).
* Glycine <=> Ammonia. Glycine + Tetrahydrofolate + NAD+ <=> 5,10-Methylenetetrahydrofolate + Ammonia + CO2 + NADH + H+ (R01221, EC 1.4.1.27). Catalysed by dihydrolipoyl dehydrogenase: acoL (STYK_09710).
* 5-Amino-6-(5'-phospho-D-ribitylamino)uracil <=> 5-Amino-6-(1-D-ribitylamino)uracil. 5-Amino-6-(5'-phospho-D-ribitylamino)uracil + H2O <=> 5-Amino-6-(1-D-ribitylamino)uracil + Orthophosphate (R07280, EC 3.1.3.104). Catalysed by 5-amino-6-(5-phospho-D-ribitylamino)uracil phosphatase: STYK_02340.
* Riboflavin <=> FMN. ATP + Riboflavin <=> ADP + FMN (R00549, EC 2.7.1.26). Catalysed by riboflavin kinase / FMN adenylyltransferase: ribF (STYK_12170).
* FMN <=> FAD. ATP + FMN <=> Diphosphate + FAD (R00161, EC 2.7.7.2). Catalysed by riboflavin kinase / FMN adenylyltransferase: ribF.
* D-Fructose 6-phosphate <=> D-Mannose 6-phosphate. D-Mannose 6-phosphate <=> D-Fructose 6-phosphate (R00772, EC 5.3.1.8). Catalysed by mannose-6-phosphate isomerase: pmi (STYK_13750).
* Anthraniloyl-CoA <=> 2-Methylquinolin-4-ol. Anthraniloyl-CoA + 2 Malonyl-CoA <=> 2-Methylquinolin-4-ol + 3 CO2 + 3 CoA (R12049, EC 2.3.1.-). Catalysed by acyl carrier protein: acpP_1 (STYK_00370), acpP_2 (STYK_16050).
* Indoleglycerol phosphate <=> Indole. Indoleglycerol phosphate <=> Indole + D-Glyceraldehyde 3-phosphate (R02340, EC 4.2.1.20). Catalysed by tryptophan synthase alpha chain: trpA; tryptophan synthase beta chain: trpB2, trpB.
* L-Methionine <=> S-Adenosyl-L-methionine. Orthophosphate + Diphosphate + S-Adenosyl-L-methionine <=> ATP + L-Methionine + H2O (R00177, EC 2.5.1.6). Catalysed by S-adenosylmethionine synthetase: metK (STYK_13520).
* Ammonia <=> L-Glutamine. ATP + L-Glutamate + Ammonia <=> ADP + Orthophosphate + L-Glutamine (R00253, EC 6.3.1.2). Catalysed by glutamine synthetase: glnA (STYK_03200).
* L-Glutamine <=> Carbamoyl phosphate. 2 ATP + L-Glutamine + HCO3- + H2O <=> 2 ADP + Orthophosphate + L-Glutamate + Carbamoyl phosphate (R00575, EC 6.3.5.5). Catalysed by carbamoyl-phosphate synthase large subunit: carB (STYK_12400); carbamoyl-phosphate synthase small subunit: carA (STYK_12410).
* L-Arogenate <=> L-Phenylalanine. L-Arogenate <=> L-Phenylalanine + H2O + CO2 (R00691, EC 4.2.1.51). Catalysed by prephenate dehydratase: pheA.
* trans,trans-Farnesyl diphosphate <=> di-trans,poly-cis-Undecaprenyl diphosphate. trans,trans-Farnesyl diphosphate + 8 Isopentenyl diphosphate <=> di-trans,poly-cis-Undecaprenyl diphosphate + 8 Diphosphate (R06447, EC 2.5.1.31). Catalysed by undecaprenyl diphosphate synthase: uppS (STYK_17700).
* Acyl-carrier protein + Malonyl-CoA <=> Malonyl-[acyl-carrier protein]. Malonyl-CoA + Acyl-carrier protein <=> CoA + Malonyl-[acyl-carrier protein] (R01626, EC 2.3.1.39). Catalysed by [acyl-carrier-protein] S-malonyltransferase: fabD (STYK_16030).
* Acetyl-CoA <=> Malonyl-CoA. ATP + Acetyl-CoA + HCO3- <=> ADP + Orthophosphate + Malonyl-CoA (R00742, EC 6.4.1.2). Catalysed by acetyl-CoA carboxylase, biotin carboxylase subunit: STYK_15980; acetyl-CoA carboxylase carboxyl transferase subunit alpha: accA (STYK_15960); acetyl-CoA carboxylase carboxyl transferase subunit beta: accD (STYK_15970); acetyl-CoA carboxylase biotin carboxyl carrier protein: accB (STYK_16000).
* Malonyl-CoA <=> Dodecanoyl-[acyl-carrier protein]. Malonyl-CoA + Acetyl-CoA <=> Dodecanoyl-[acyl-carrier protein] (R11671). Catalysed by 3-oxoacyl-[acyl-carrier protein] reductase: fabG_1 (STYK_07670), fabG_2 (STYK_16020); [acyl-carrier-protein] S-malonyltransferase: fabD.
* Phosphoenolpyruvate + Glycerone <=> Pyruvate + Glycerone phosphate (R01012, EC 2.7.1.121). Catalysed by phosphoenolpyruvate---glycerone phosphotransferase subunit DhaK: STYK_09600.
* Pyruvate <=> Phosphoenolpyruvate. ATP + Pyruvate <=> ADP + Phosphoenolpyruvate (R00200, EC 2.7.1.40). Catalysed by pyruvate kinase: pykF (STYK_09090).
* Pyruvate <=> Acetyl-CoA. Pyruvate + CoA + NAD+ <=> Acetyl-CoA + CO2 + NADH + H+ (R00209, EC 1.2.1.104). Catalysed by pyruvate dehydrogenase E1 component subunit alpha: acoA (STYK_09680); pyruvate dehydrogenase E1 component subunit beta: acoB (STYK_09690); dihydrolipoyl dehydrogenase: acoL; pyruvate dehydrogenase E2 component (dihydrolipoyllysine-residue acetyltransferase): acoC (STYK_09700).
* Dimethylallyl diphosphate <=> tRNA containing 6-isopentenyladenosine. Dimethylallyl diphosphate + tRNA adenine <=> Diphosphate + tRNA containing 6-isopentenyladenosine (R01122, EC 2.5.1.75). Catalysed by tRNA dimethylallyltransferase: miaA (STYK_14150).
* Menaquinone <=> Menaquinol. Menaquinone + H+ + NADH <=> Menaquinol + NAD+ (R02964, EC 1.6.5.2). Catalysed by NAD(P)H dehydrogenase (quinone): STYK_11970.
* Phylloquinol <=> Phylloquinone. Phylloquinone + NADH + H+ <=> Phylloquinol + NAD+ (R03816, EC 1.6.5.2). Catalysed by NAD(P)H dehydrogenase (quinone): STYK_11970.
* (S)-2-Acetolactate <=> (R)-Acetoin. (S)-2-Acetolactate <=> (R)-Acetoin + CO2 (R02948, EC 4.1.1.5). Catalysed by acetolactate decarboxylase: aldB (STYK_06760).
* Diacetyl <=> (S)-Acetoin. Diacetyl + NADH + H+ <=> (S)-Acetoin + NAD+ (R09078, EC 1.1.1.304). Catalysed by meso-butanediol dehydrogenase / (S,S)-butanediol dehydrogenase / diacetyl reductase: STYK_05140.
* L-Valine <=> 3-Methyl-2-oxobutanoic acid. L-Valine + Pyruvate <=> 3-Methyl-2-oxobutanoic acid + L-Alanine (R01215, EC 2.6.1.66). Catalysed by alanine-synthesizing transaminase: aspC2 (STYK_02470).
* 2-Oxoglutarate <=> Succinyl-CoA. 2-Oxoglutarate + CoA + NAD+ <=> Succinyl-CoA + CO2 + NADH + H+ (R08549, EC 1.2.1.105). Catalysed by dihydrolipoyl dehydrogenase: acoL.
* L-Glutamate <=> L-Glutamyl 5-phosphate. ATP + L-Glutamate <=> ADP + L-Glutamyl 5-phosphate (R00239, EC 2.7.2.11). Catalysed by glutamate 5-kinase: proB (STYK_08470).
* 3-Phospho-D-glycerate <=> 3-Phospho-D-glyceroyl phosphate. ATP + 3-Phospho-D-glycerate <=> ADP + 3-Phospho-D-glyceroyl phosphate (R01512, EC 2.7.2.3). Catalysed by phosphoglycerate kinase: pgk (STYK_03170).
* L-Serine <=> Pyruvate. L-Serine <=> Pyruvate + Ammonia (R00220, EC 4.3.1.17, 4.3.1.19). Catalysed by L-serine dehydratase: sdaB (STYK_18770), sdaA (STYK_18780); threonine dehydratase: ilvA (STYK_17040).
* L-Serine <=> O-Phospho-L-serine. O-Phospho-L-serine + H2O <=> L-Serine + Orthophosphate (R00582, EC 3.1.3.3). Catalysed by phosphoserine phosphatase: serB (STYK_11500).
* L-Cystathionine <=> L-Homocysteine. L-Cystathionine + H2O <=> L-Homocysteine + Ammonia + Pyruvate (R01286, EC 4.4.1.13). Catalysed by cysteine-S-conjugate beta-lyase: STYK_14470.

The pathway described above: Biosynthesis of secondary metabolites - Streptococcus toyakuensis
KEGG pathway stoy01110
Class: Pathway map
